One subsystem of SRR9220127.asm1 (Gibbons-Lab/2021_microbiome_course_data), a genome-scale metabolic model of an organism or community that the file does not name: 5 reactions and 6 genes.
The model file names no subsystems; reactions are grouped by the subsystem or pathway that their identifiers have in BiGG, VMH, KEGG or MetaCyc, so a group may be only a fragment of its pathway.

1. Dihydrofolate:NAD+ oxidoreductase, EC 1.5.1.3
   Folate + H+ + NADH -> 7,8-Dihydrofolate + NAD+  (cytosol)
   Genes: k141_137_88 or k141_156_11

2. Dihydroneopterin aldolase
   Dihydroneopterin -> 2 Amino 4 hydroxy 6 hydroxymethyl 7 8 dihydropteridine + Glycolaldehyde  (cytosol)
   Genes: k141_502_6 or k141_729_91

3. Dihydropteroate synthase
   2 Amino 4 hydroxy 6 hydroxymethyl 7 8 dihydropteridine + 4-Aminobenzoate -> Dihydropteroate + H2O  (cytosol)
   Genes: k141_12_9 or k141_729_205

4. 5,6,7,8-Tetrahydrofolate:NAD+ oxidoreductase, EC 1.5.1.3
   Folate + 2 H+ + 2 NADH -> 2 NAD+ + 5,6,7,8-Tetrahydrofolate  (cytosol)
   Genes: k141_137_88 or k141_156_11

5. 5,6,7,8-Tetrahydrofolate:NADP+ oxidoreductase, EC 1.5.1.3
   Folate + 2 H+ + 2 NADPH -> 2 NADP+ + 5,6,7,8-Tetrahydrofolate  (cytosol)
   Genes: k141_137_88 or k141_156_11

Genes: k141_137_88, k141_156_11, k141_502_6, k141_729_91, k141_12_9, k141_729_205

Subsystem: Folate biosynthesis